Biosynthesis of unsaturated fatty acids in an organism or community that the file does not name
Subsystem of 1496.6004.PATRIC.KEGGprot.bhi (csbl/cdifficile_diet_interactions), a genome-scale metabolic model of an organism or community that the file does not name. It holds 11 reactions and 5 genes.
The model file names no subsystems; reactions are grouped by the subsystem or pathway that their identifiers have in BiGG, VMH, KEGG or MetaCyc, so a group may be only a fragment of its pathway.
Identifiers like cdf:CD630_11820 are KEGG genes, often of other species, which seem to stand in for this genome's matching genes.

- 3-Oxostearoyl-CoA + NADPH + H+ <-> 3-Hydroxystearoyl-CoA + NADP in the cytosol. rxn07573 (EC 1.1.1.-), encoded by cdf:CD630_11820 or cdf:CD630_25770 or dwd:DSCW_59070 or bhy:BHWA1_00910.
- (5Z,8Z,11Z,14Z,17Z)-Icosapentaenoyl-CoA + H2O -> Eicosapentaenoic acid + CoA + H+ in the cytosol. rxn11714 (EC 3.1.2.2), encoded by rst:ATY39_10555.
- 8,11,14-Icosatrienoyl-CoA + H2O -> 8,11,14-Icosatrienoate + CoA + H+ in the cytosol. rxn11717 (EC 3.1.2.2), encoded by rst:ATY39_10555.
- Icosanoyl-CoA + H2O -> Arachidic acid + CoA + H+ in the cytosol. Arachidoyl-Coa Hydrolase (EC 3.1.2.2), encoded by rst:ATY39_10555.
- Oleoyl-CoA + H2O -> Oleate + CoA + H+ in the cytosol. Oleoyl-CoA hydrolase (EC 3.1.2.-, 3.1.2.2), encoded by rst:ATY39_10555.
- alpha-Linolenoyl-CoA + H2O -> Linolenate + CoA + H+ in the cytosol. rxn11713 (EC 3.1.2.2), encoded by rst:ATY39_10555.
- strcoa + H2O -> ocdca + CoA + H+ in the cytosol. Stearoyl-CoA hydrolase (EC 3.1.2.2), encoded by rst:ATY39_10555.
- (4Z,7Z,10Z,13Z,16Z,19Z)-Docosahexaenoyl-CoA + H2O -> Docosahexaenoic acid + CoA + H+ in the cytosol. rxn11715 (EC 3.1.2.2), encoded by rst:ATY39_10555.
- Linoleoyl-CoA + H2O -> Linoleate + CoA + H+ in the cytosol. LINOLEOYL-RXN (EC 3.1.2.-, 3.1.2.2), encoded by rst:ATY39_10555.
- gamma-Linolenoyl-CoA + H2O -> Gamolenic acid + CoA + H+ in the cytosol. rxn11716 (EC 3.1.2.2), encoded by rst:ATY39_10555.
- Arachidonyl-CoA + H2O -> Arachidonate + CoA + H+ in the cytosol. R08183 (EC 3.1.2.2), encoded by rst:ATY39_10555.

Genes: cdf:CD630_11820, cdf:CD630_25770, dwd:DSCW_59070, bhy:BHWA1_00910, rst:ATY39_10555